One subsystem of AGORA2 Streptococcus agalactiae GB00226, a genome-scale metabolic model of Streptococcus agalactiae GB00226, version 2.01: 468 reactions and 128 genes (part 3 of 3).

reaction | equation | compartment | EC | gene rule | PMID
beta-glucuronidase reaction product export Nisoldipine (M5) | Nisoldipine (M5) [cytosol] → Nisoldipine (M5) [extracellular space] | several | - | - | -
Glucuronate transport in via proton symport Norverapamil Glucuronide | H+ [extracellular space] + Norverapamil Glucuronide [extracellular space] → H+ [cytosol] + Norverapamil Glucuronide [cytosol] | several | - | - | -
beta-glucuronidase reaction product export Norverapamil | Norverapamil [cytosol] → Norverapamil [extracellular space] | several | - | - | -
Glucuronate transport in via proton symport N-Hydroxylated Phenacetin Glucuronide | N-Hydroxylated Phenacetin Glucuronide [extracellular space] + H+ [extracellular space] → N-Hydroxylated Phenacetin Glucuronide [cytosol] + H+ [cytosol] | several | - | - | -
beta-glucuronidase reaction product export N-Hydroxylated Phenacetin | N-Hydroxylated Phenacetin [cytosol] → N-Hydroxylated Phenacetin [extracellular space] | several | - | - | -
O2 transport in via diffusion | O2 [extracellular space] → O2 [cytosol] | several | - | - | -
Glucuronate transport in via proton symport O-Desmethylepigalantamine Glucuronide | H+ [extracellular space] + O-Desmethylepigalantamine Glucuronide [extracellular space] → H+ [cytosol] + O-Desmethylepigalantamine Glucuronide [cytosol] | several | - | - | -
beta-glucuronidase reaction product export O-Desmethylepigalantamine | O-Desmethylepigalantamine [cytosol] → O-Desmethylepigalantamine [extracellular space] | several | - | - | -
Glucuronate transport in via proton symport O-Desmethylgalantamine Glucuronide | H+ [extracellular space] + O-Desmethylgalantamine Glucuronide [extracellular space] → H+ [cytosol] + O-Desmethylgalantamine Glucuronide [cytosol] | several | - | - | -
beta-glucuronidase reaction product export O-Desmethylgalantamine | O-Desmethylgalantamine [cytosol] → O-Desmethylgalantamine [extracellular space] | several | - | - | -
Glucuronate transport in via proton symport Etravarine Monohydroxylated Glucuronide (M7) | H+ [extracellular space] + Etravarine Monohydroxylated Glucuronide (M7) [extracellular space] → H+ [cytosol] + Etravarine Monohydroxylated Glucuronide (M7) [cytosol] | several | - | - | -
beta-glucuronidase reaction product export Etravarine Monohydroxylated (M1  M2  M3) | Etravarine Monohydroxylated (M1, M2, M3) [cytosol] → Etravarine Monohydroxylated (M1, M2, M3) [extracellular space] | several | - | - | -
Glucuronate transport in via proton symport Phenobarbital O-Glucuronide | H+ [extracellular space] + Phenobarbital O-Glucuronide [extracellular space] → H+ [cytosol] + Phenobarbital O-Glucuronide [cytosol] | several | - | - | -
beta-glucuronidase reaction product export P-Hydroxyphenobarbital | P-Hydroxyphenobarbital [cytosol] → P-Hydroxyphenobarbital [extracellular space] | several | - | - | -
Lead (Pb+2) ABC transporter | ATP [cytosol] + H2O [cytosol] + Lead [cytosol] → ADP [cytosol] + H+ [cytosol] + Lead [extracellular space] + phosphate [cytosol] | several | - | SAG0318_RS118765 or SAG0318_RS118790 or SAG0318_RS118800 | -
L-phenylalanine reversible transport via proton symport | H+ [extracellular space] + L-phenylalanine [extracellular space] ⇌ H+ [cytosol] + L-phenylalanine [cytosol] | several | - | - | -
Glucuronate transport in via proton symport 3-(3-Hydroxyphenyl)Propionate Glucuronide | H+ [extracellular space] + 3-(3-Hydroxyphenyl)Propionate Glucuronide [extracellular space] → H+ [cytosol] + 3-(3-Hydroxyphenyl)Propionate Glucuronide [cytosol] | several | - | - | -
beta-glucuronidase reaction product export 3-(3-hydroxyphenyl)propionate | p-hydroxyphenylpropionic acid [cytosol] → p-hydroxyphenylpropionic acid [extracellular space] | several | - | - | -
Glucuronate transport in via proton symport Phenacetin Glucuronide | H+ [extracellular space] + Phenacetin Glucuronide [extracellular space] → H+ [cytosol] + Phenacetin Glucuronide [cytosol] | several | - | - | -
phosphate transport via ABC system | ATP [cytosol] + H2O [cytosol] + phosphate [extracellular space] → ADP [cytosol] + H+ [cytosol] + 2 phosphate [cytosol] | several | 3.6.3.27 | (SAG0318_RS118195 or SAG0318_RS113175) and (SAG0318_RS118190 or SAG0318_RS113180 or SAG0318_RS118185) and (SAG0318_RS118200 or SAG0318_RS113170) and (SAG0318_RS113165 or SAG0318_RS118205) | -
Pantothenate transport via ECF transporter | ATP [cytosol] + H2O [cytosol] + (R)-Pantothenate [extracellular space] → ADP [cytosol] + H+ [cytosol] + phosphate [cytosol] + (R)-Pantothenate [cytosol] | several | - | - | -
Glucuronate transport in via proton symport Probenecid Acyl Beta-D-Glucuronide | H+ [extracellular space] + Probenecid Acyl Beta-D-Glucuronide [extracellular space] → H+ [cytosol] + Probenecid Acyl Beta-D-Glucuronide [cytosol] | several | - | - | -
beta-glucuronidase reaction product export Probenecid | Probenecid [cytosol] → Probenecid [extracellular space] | several | - | - | -
Glucuronate transport in via proton symport Prontosil Glucuronide | H+ [extracellular space] + Prontosil Glucuronide [extracellular space] → H+ [cytosol] + Prontosil Glucuronide [cytosol] | several | - | - | -
beta-glucuronidase reaction product export Prontosil | Prontosil [cytosol] → Prontosil [extracellular space] | several | - | - | -
Glucuronate transport in via proton symport Propranolol Glucuronide | H+ [extracellular space] + Propranolol Glucuronide [extracellular space] → H+ [cytosol] + Propranolol Glucuronide [cytosol] | several | - | - | -
beta-glucuronidase reaction product export Propranolol | Propranolol [cytosol] → Propranolol [extracellular space] | several | - | - | -
L-proline transport via ABC system | ATP [cytosol] + H2O [cytosol] + L-proline [extracellular space] → ADP [cytosol] + H+ [cytosol] + phosphate [cytosol] + L-proline [cytosol] | several | - | SAG0318_RS118400 or SAG0318_RS0110805 | -
Glucuronate transport in via proton symport Paroxetine Mii Glucuronide | H+ [extracellular space] + Paroxetine Mii Glucuronide [extracellular space] → H+ [cytosol] + Paroxetine Mii Glucuronide [cytosol] | several | - | - | -
beta-glucuronidase reaction product export Paroxetine Mii | Paroxetine Mii [cytosol] → Paroxetine Mii [extracellular space] | several | - | - | -
Glucuronate transport in via proton symport Paroxetine Mi Glucuronide | H+ [extracellular space] + Paroxetine Mi Glucuronide [extracellular space] → H+ [cytosol] + Paroxetine Mi Glucuronide [cytosol] | several | - | - | -
beta-glucuronidase reaction product export Paroxetine Mi | Paroxetine Mi [cytosol] → Paroxetine Mi [extracellular space] | several | - | - | -
Putrescine-ABC transport | ATP [cytosol] + H2O [cytosol] + Putrescine [extracellular space] → ADP [cytosol] + H+ [cytosol] + phosphate [cytosol] + Putrescine [cytosol] | several | 3.6.3.31 | unknown genes and SAG0318_RS117405 and SAG0318_RS117415 and SAG0318_RS117420 and SAG0318_RS117410 | -
Glucuronate transport in via proton symport pitavastatin-glucuronide | H+ [extracellular space] + pitavastatin-glucuronide [extracellular space] → H+ [cytosol] + pitavastatin-glucuronide [cytosol] | several | - | - | -
beta-glucuronidase reaction product export pitavastatin | pitavastatin [cytosol] → pitavastatin [extracellular space] | several | - | - | -
Glucuronate transport in via proton symport pravastatin glucuronide | H+ [extracellular space] + pravastatin glucuronide [extracellular space] → H+ [cytosol] + pravastatin glucuronide [cytosol] | several | - | - | -
beta-glucuronidase reaction product export pravastatin | pravastatin [cytosol] → pravastatin [extracellular space] | several | - | - | -
Ubiquinone-8 uptake via ABC transporter | ATP [cytosol] + H2O [cytosol] + Ubiquinone-8 [extracellular space] → ADP [cytosol] + H+ [cytosol] + phosphate [cytosol] + Ubiquinone-8 [cytosol] | several | - | - | -
Glucuronate transport in via proton symport Lactam N-Glucuronide Of R406 | H+ [extracellular space] + Lactam N-Glucuronide Of R406 [extracellular space] → H+ [cytosol] + Lactam N-Glucuronide Of R406 [cytosol] | several | - | - | -
beta-glucuronidase reaction product export R406 | R406 [cytosol] → R406 [extracellular space] | several | - | - | -
Glucuronate transport in via proton symport Glucuronide R529 | H+ [extracellular space] + Glucuronide R529 [extracellular space] → H+ [cytosol] + Glucuronide R529 [cytosol] | several | - | - | -
beta-glucuronidase reaction product export R529 | R529 [cytosol] → R529 [extracellular space] | several | - | - | -
beta-glucuronidase reaction product export regorafenib | Regorafenib [cytosol] → Regorafenib [extracellular space] | several | - | - | -
Glucuronate transport in via proton symport Repaglinide Acyl-Beta-D-Glucuronide | H+ [extracellular space] + Repaglinide Acyl-Beta-D-Glucuronide [extracellular space] → H+ [cytosol] + Repaglinide Acyl-Beta-D-Glucuronide [cytosol] | several | - | - | -
beta-glucuronidase reaction product export Repaglinide | Repaglinide [cytosol] → Repaglinide [extracellular space] | several | - | - | -
riboflavin transport in via proton symport reversible | H+ [extracellular space] + Riboflavin [extracellular space] ⇌ H+ [cytosol] + Riboflavin [cytosol] | several | - | SAG0318_RS119530 | -
Glucuronate transport in via proton symport SKF 104557 Carbamyl Glucuronide | H+ [extracellular space] + SKF 104557 Carbamyl Glucuronide [extracellular space] → H+ [cytosol] + SKF 104557 Carbamyl Glucuronide [cytosol] | several | - | - | -
beta-glucuronidase reaction product export SKF 104557  (N-Despropyl Ropinirole) | SKF 104557 (N-Despropyl Ropinirole) [cytosol] → SKF 104557 (N-Despropyl Ropinirole) [extracellular space] | several | - | - | -
Glucuronate transport in via proton symport SKF 96990 Glucuronide | H+ [extracellular space] + SKF 96990 Glucuronide [extracellular space] → H+ [cytosol] + SKF 96990 Glucuronide [cytosol] | several | - | - | -
beta-glucuronidase reaction product export SKF 96990 | SKF 96990 [cytosol] → SKF 96990 [extracellular space] | several | - | - | -
Glucuronate transport in via proton symport SKF 89124 Glucuronide | H+ [extracellular space] + SKF 89124 Glucuronide [extracellular space] → H+ [cytosol] + SKF 89124 Glucuronide [cytosol] | several | - | - | -
beta-glucuronidase reaction product export Hydroxy Ropinirole | Hydroxy Ropinirole [cytosol] → Hydroxy Ropinirole [extracellular space] | several | - | - | -
Glucuronate transport in via proton symport rosuvastatin-glucuronide | H+ [extracellular space] + rosuvastatin-glucuronide [extracellular space] → H+ [cytosol] + rosuvastatin-glucuronide [cytosol] | several | - | - | -
beta-glucuronidase reaction product export rosuvastatin | rosuvastatin [cytosol] → rosuvastatin [extracellular space] | several | - | - | -
Glucuronate transport in via proton symport R-6-Hydroxywarfarin Glucuronate | R-6-Hydroxywarfarin Glucuronate [extracellular space] + H+ [extracellular space] → R-6-Hydroxywarfarin Glucuronate [cytosol] + H+ [cytosol] | several | - | - | -
beta-glucuronidase reaction product export R-6-Hydroxywarfarin | R-6-Hydroxywarfarin [cytosol] → R-6-Hydroxywarfarin [extracellular space] | several | - | - | -
Glucuronate transport in via proton symport R-7-Hydroxy Warfarin Glucuronate | R-7-Hydroxy Warfarin Glucuronate [extracellular space] + H+ [extracellular space] → R-7-Hydroxy Warfarin Glucuronate [cytosol] + H+ [cytosol] | several | - | - | -
beta-glucuronidase reaction product export R-7-Hydroxywarfarin | R-7-Hydroxywarfarin [cytosol] → R-7-Hydroxywarfarin [extracellular space] | several | - | - | -
Glucuronate transport in via proton symport R-8-Hydroxywarfarin Glucuronate | R-8-Hydroxywarfarin Glucuronate [extracellular space] + H+ [extracellular space] → R-8-Hydroxywarfarin Glucuronate [cytosol] + H+ [cytosol] | several | - | - | -
beta-glucuronidase reaction product export R-8-Hydroxywarfarin | R-8-Hydroxywarfarin [cytosol] → R-8-Hydroxywarfarin [extracellular space] | several | - | - | -
salicin transport via PEP:Pyr PTS | Phosphoenolpyruvate [cytosol] + Salicin [extracellular space] → Pyruvate [cytosol] + Salicin 6-phosphate [cytosol] | several | - | (SAG0318_RS112110 or SAG0318_RS116290) and unknown gene and (SAG0318_RS116290 or SAG0318_RS112110) and (SAG0318_RS116290 or SAG0318_RS112110) and SAG0318_RS116135 | -
D sorbitol transport via PEPPyr PTS | Phosphoenolpyruvate [cytosol] + D-glucitol [extracellular space] → Pyruvate [cytosol] + D-Sorbitol 6-phosphate [cytosol] | several | - | unknown genes and SAG0318_RS116135 | -
beta-glucuronidase reaction product export Sb-611855 (Intermediate Of M3) | Sb-611855 (Intermediate Of M3) [cytosol] → Sb-611855 (Intermediate Of M3) [extracellular space] | several | - | - | -
beta-glucuronidase reaction product export Sb_Y (Intermediate Of M4) | Sb_Y (Intermediate Of M4) [cytosol] → Sb_Y (Intermediate Of M4) [extracellular space] | several | - | - | -
Glucuronate transport in via proton symport SCH 488128 | H+ [extracellular space] + SCH 488128 [extracellular space] → H+ [cytosol] + SCH 488128 [cytosol] | several | - | - | -
Glucuronate transport in via proton symport SCH 57871 Glucuronide | H+ [extracellular space] + SCH 57871 Glucuronide [extracellular space] → H+ [cytosol] + SCH 57871 Glucuronide [cytosol] | several | - | - | -
beta-glucuronidase reaction product export SCH 57871 | SCH 57871 [cytosol] → SCH 57871 [extracellular space] | several | - | - | -
L-serine reversible transport via proton symport | H+ [extracellular space] + L-serine [extracellular space] ⇌ H+ [cytosol] + L-serine [cytosol] | several | - | - | -
Glucuronate transport in via proton symport Nw 1689 Acyl Glucuronide | H+ [extracellular space] + Nw 1689 Acyl Glucuronide [extracellular space] → H+ [cytosol] + Nw 1689 Acyl Glucuronide [cytosol] | several | - | - | -
beta-glucuronidase reaction product export Nw 1689 (N-Dealkylated Safinamide) | Nw 1689 (N-Dealkylated Safinamide) [cytosol] → Nw 1689 (N-Dealkylated Safinamide) [extracellular space] | several | - | - | -
Glucuronate transport in via proton symport Sulfathiazole Glucuronide | H+ [extracellular space] + Sulfathiazole Glucuronide [extracellular space] → H+ [cytosol] + Sulfathiazole Glucuronide [cytosol] | several | - | - | -
beta-glucuronidase reaction product export Sulfathiazole | Sulfathiazole [cytosol] → Sulfathiazole [extracellular space] | several | - | - | -
Glucuronate transport in via proton symport simvastatin-acyl-glucuronide | H+ [extracellular space] + simvastatin-acyl-glucuronide [extracellular space] → H+ [cytosol] + simvastatin-acyl-glucuronide [cytosol] | several | - | - | -
Glucuronate transport in via proton symport 2-Sulfamoylacetylphenol Glucuronide | H+ [extracellular space] + 2-Sulfamoylacetylphenol Glucuronide [extracellular space] → H+ [cytosol] + 2-Sulfamoylacetylphenol Glucuronide [cytosol] | several | - | - | -
beta-glucuronidase reaction product export 2-Sulfamoylacetylphenol | 2-Sulfamoylacetylphenol [cytosol] → 2-Sulfamoylacetylphenol [extracellular space] | several | - | - | -
beta-glucuronidase reaction product export simvastatin dihydroxy acid form | simvastatin dihydroxy acid form [cytosol] → simvastatin dihydroxy acid form [extracellular space] | several | - | - | -
Glucuronate transport in via proton symport SN38 glucuronide | H+ [extracellular space] + SN38 glucuronide [extracellular space] → H+ [cytosol] + SN38 glucuronide [cytosol] | several | - | - | -
beta-glucuronidase reaction product export SN-38 (active metabolite of irinotecan) | SN-38 [cytosol] → SN-38 [extracellular space] | several | - | - | -
sulfate transport in via proton symport | H+ [extracellular space] + sulfate [extracellular space] ⇌ H+ [cytosol] + sulfate [cytosol] | several | - | - | -
spermidine transport via ABC system | ATP [cytosol] + H2O [cytosol] + Spermidine [extracellular space] → ADP [cytosol] + H+ [cytosol] + phosphate [cytosol] + Spermidine [cytosol] | several | 3.6.3.31 | unknown gene and SAG0318_RS117410 and SAG0318_RS117420 and SAG0318_RS117415 and unknown genes and SAG0318_RS117405 | -
Glucuronate transport in via proton symport Sulfinpyrazone Glucuronide | H+ [extracellular space] + Sulfinpyrazone Glucuronide [extracellular space] → H+ [cytosol] + Sulfinpyrazone Glucuronide [cytosol] | several | - | - | -
Glucuronate transport in via proton symport Sulfinpyrazone Sulfone Glucuronide | H+ [extracellular space] + Sulfinpyrazone Sulfone Glucuronide [extracellular space] → H+ [cytosol] + Sulfinpyrazone Sulfone Glucuronide [cytosol] | several | - | - | -
beta-glucuronidase reaction product export Sulfinpyrazone Sulfone | Sulfinpyrazone Sulfone [cytosol] → Sulfinpyrazone Sulfone [extracellular space] | several | - | - | -
beta-glucuronidase reaction product export Sulfinpyrazone | Sulfinpyrazone [cytosol] → Sulfinpyrazone [extracellular space] | several | - | - | -
Glucuronate transport in via proton symport Sitagliptin M3 (Ether Glucuronide Conjugate Of A Hydroxylated Derivative) | H+ [extracellular space] + Sitagliptin M3 (Ether Glucuronide Conjugate Of A Hydroxylated Derivative) [extracellular space] → H+ [cytosol] + Sitagliptin M3 (Ether Glucuronide Conjugate Of A Hydroxylated Derivative) [cytosol] | several | - | - | -
Glucuronate transport in via proton symport Sitagliptin M4 (N-Carbomyl Glucuronide Conjugate) | H+ [extracellular space] + Sitagliptin M4 (N-Carbomyl Glucuronide Conjugate) [extracellular space] → H+ [cytosol] + Sitagliptin M4 (N-Carbomyl Glucuronide Conjugate) [cytosol] | several | - | - | -
beta-glucuronidase reaction product export Sitagliptin | Sitagliptin [cytosol] → Sitagliptin [extracellular space] | several | - | - | -
Succinate transport via diffusion | Succinate [cytosol] ⇌ Succinate [extracellular space] | several | - | - | -
sucrose transport via PEP:Pyr PTS | Phosphoenolpyruvate [cytosol] + Sucrose [extracellular space] → Pyruvate [cytosol] + Sucrose 6-phosphate [cytosol] | several | 2.7.1.69 | SAG0318_RS116135 and SAG0318_RS114325 and unknown gene and SAG0318_RS114325 | -
Glucuronate transport in via proton symport S-4-Hydroxywarfarin Glucuronate | S-4-Hydroxywarfarin Glucuronate [extracellular space] + H+ [extracellular space] → S-4-Hydroxywarfarin Glucuronate [cytosol] + H+ [cytosol] | several | - | - | -
beta-glucuronidase reaction product export S-4-Hydroxywarfarin | S-4-Hydroxywarfarin [cytosol] → S-4-Hydroxywarfarin [extracellular space] | several | - | - | -
Glucuronate transport in via proton symport S-6-Hydroxywarfarin Glucuronate | S-6-Hydroxywarfarin Glucuronate [extracellular space] + H+ [extracellular space] → S-6-Hydroxywarfarin Glucuronate [cytosol] + H+ [cytosol] | several | - | - | -
beta-glucuronidase reaction product export S-6-Hydroxywarfarin | S-6-Hydroxywarfarin [cytosol] → S-6-Hydroxywarfarin [extracellular space] | several | - | - | -
Glucuronate transport in via proton symport N-(2-Methyl-3-Chlorophenyl)-Anthranilic Acid | H+ [extracellular space] + N-(2-Methyl-3-Chlorophenyl)-Anthranilic Acid [extracellular space] → H+ [cytosol] + N-(2-Methyl-3-Chlorophenyl)-Anthranilic Acid [cytosol] | several | - | - | -
Glucuronate transport in via proton symport Troglitazone Glucuronide | H+ [extracellular space] + Troglitazone Glucuronide [extracellular space] → H+ [cytosol] + Troglitazone Glucuronide [cytosol] | several | - | - | -
beta-glucuronidase reaction product export Troglitazone | Troglitazone [cytosol] → Troglitazone [extracellular space] | several | - | - | -
thiamine transport via ABC system | ATP [cytosol] + H2O [cytosol] + Thiamin [extracellular space] → ADP [cytosol] + H+ [cytosol] + phosphate [cytosol] + Thiamin [cytosol] | several | - | 1154909.3.1054.peg | -
L-threonine reversible transport via proton symport | H+ [extracellular space] + L-threonine [extracellular space] ⇌ H+ [cytosol] + L-threonine [cytosol] | several | - | - | -
beta-glucuronidase reaction product export thiomethyl-sulphoxide-conjugate-acetaminophen | thiomethyl-sulphoxide-conjugate-acetaminophen [cytosol] → thiomethyl-sulphoxide-conjugate-acetaminophen [extracellular space] | several | - | - | -
beta-glucuronidase reaction product export Tolfenamic Acid 1A | Tolfenamic Acid 1A [cytosol] → Tolfenamic Acid 1A [extracellular space] | several | - | - | -
beta-glucuronidase reaction product export Tolfenamic Acid 1B | Tolfenamic Acid 1B [cytosol] → Tolfenamic Acid 1B [extracellular space] | several | - | - | -
beta-glucuronidase reaction product export Tolfenamic Acid 1X | Tolfenamic Acid 1X [cytosol] → Tolfenamic Acid 1X [extracellular space] | several | - | - | -
beta-glucuronidase reaction product export Tolfenamic Acid 2A | Tolfenamic Acid 2A [cytosol] → Tolfenamic Acid 2A [extracellular space] | several | - | - | -
beta-glucuronidase reaction product export Tolfenamic Acid 2 | Tolfenamic Acid 2 [cytosol] → Tolfenamic Acid 2 [extracellular space] | several | - | - | -
beta-glucuronidase reaction product export Tolfenamic Acid 3 | Tolfenamic Acid 3 [cytosol] → Tolfenamic Acid 3 [extracellular space] | several | - | - | -
beta-glucuronidase reaction product export Tolfenamic Acid 4 | Tolfenamic Acid 4 [cytosol] → Tolfenamic Acid 4 [extracellular space] | several | - | - | -
Glucuronate transport in via proton symport N-(2-Hydroxymethyl-3-Chlorophenyl)-Anthranilic Acid | H+ [extracellular space] + N-(2-Hydroxymethyl-3-Chlorophenyl)-Anthranilic Acid [extracellular space] → H+ [cytosol] + N-(2-Hydroxymethyl-3-Chlorophenyl)-Anthranilic Acid [cytosol] | several | - | - | -
Glucuronate transport in via proton symport N-(2-Hydroxymethyl-3-Chloro-4-Hydroxyphenyl)-Anthranilic Acid | H+ [extracellular space] + N-(2-Hydroxymethyl-3-Chloro-4-Hydroxyphenyl)-Anthranilic Acid [extracellular space] → H+ [cytosol] + N-(2-Hydroxymethyl-3-Chloro-4-Hydroxyphenyl)-Anthranilic Acid [cytosol] | several | - | - | -
Glucuronate transport in via proton symport N-(2-Formyl-3-Chlorophenyl) Anthranilic Acid | H+ [extracellular space] + N-(2-Formyl-3-Chlorophenyl) Anthranilic Acid [extracellular space] → H+ [cytosol] + N-(2-Formyl-3-Chlorophenyl) Anthranilic Acid [cytosol] | several | - | - | -
Glucuronate transport in via proton symport Tolfenamic Acid M4A | H+ [extracellular space] + Tolfenamic Acid M4A [extracellular space] → H+ [cytosol] + Tolfenamic Acid M4A [cytosol] | several | - | - | -
Glucuronate transport in via proton symport N-(2-Methyl-3- Chloro-4-Hydroxyphenyl)-Anthranilic Acid | H+ [extracellular space] + N-(2-Methyl-3- Chloro-4-Hydroxyphenyl)-Anthranilic Acid [extracellular space] → H+ [cytosol] + N-(2-Methyl-3- Chloro-4-Hydroxyphenyl)-Anthranilic Acid [cytosol] | several | - | - | -
Glucuronate transport in via proton symport Tolfenamic Acid M5A | H+ [extracellular space] + Tolfenamic Acid M5A [extracellular space] → H+ [cytosol] + Tolfenamic Acid M5A [cytosol] | several | - | - | -
Glucuronate transport in via proton symport Tolfenamic Acid M5B | H+ [extracellular space] + Tolfenamic Acid M5B [extracellular space] → H+ [cytosol] + Tolfenamic Acid M5B [cytosol] | several | - | - | -
Glucuronate transport in via proton symport N-(2-Carboxy-3-Chlorophenyl)-Anthranilic Acid | H+ [extracellular space] + N-(2-Carboxy-3-Chlorophenyl)-Anthranilic Acid [extracellular space] → H+ [cytosol] + N-(2-Carboxy-3-Chlorophenyl)-Anthranilic Acid [cytosol] | several | - | - | -
Glucuronate transport in via proton symport N-(2-Methyl-3-Chloro-4-Metoxyphenyl)-Anthranilic Acid | H+ [extracellular space] + N-(2-Methyl-3-Chloro-4-Metoxyphenyl)-Anthranilic Acid [extracellular space] → H+ [cytosol] + N-(2-Methyl-3-Chloro-4-Metoxyphenyl)-Anthranilic Acid [cytosol] | several | - | - | -
beta-glucuronidase reaction product export Tolfenamic Acid | Tolfenamic Acid [cytosol] → Tolfenamic Acid [extracellular space] | several | - | - | -
Glucuronate transport in via proton symport Telmisartan Glucuronide | H+ [extracellular space] + Telmisartan Glucuronide [extracellular space] → H+ [cytosol] + Telmisartan Glucuronide [cytosol] | several | - | - | -
beta-glucuronidase reaction product export Telmisartan | Telmisartan [cytosol] → Telmisartan [extracellular space] | several | - | - | -
beta-glucuronidase reaction product export thiomethyl-conjugate-acetaminophen | thiomethyl-conjugate-acetaminophen [cytosol] → thiomethyl-conjugate-acetaminophen [extracellular space] | several | - | - | -
Glucuronate transport in via proton symport Tolcapone N-Acetyl Amino Glucuronide | H+ [extracellular space] + Tolcapone N-Acetyl Amino Glucuronide [extracellular space] → H+ [cytosol] + Tolcapone N-Acetyl Amino Glucuronide [cytosol] | several | - | - | -
beta-glucuronidase reaction product export Tolcapone N-Acetyl Amino Metabolite | Tolcapone N-Acetyl Amino Metabolite [cytosol] → Tolcapone N-Acetyl Amino Metabolite [extracellular space] | several | - | - | -
Glucuronate transport in via proton symport Tolcapone Amine Glucuronide | H+ [extracellular space] + Tolcapone Amine Glucuronide [extracellular space] → H+ [cytosol] + Tolcapone Amine Glucuronide [cytosol] | several | - | - | -
beta-glucuronidase reaction product export Tolcapone Amine Derivative | Tolcapone Amine Derivative [cytosol] → Tolcapone Amine Derivative [extracellular space] | several | - | - | -
Glucuronate transport in via proton symport Tolcapone 3-Beta-D-Glucuronide | H+ [extracellular space] + Tolcapone 3-Beta-D-Glucuronide [extracellular space] → H+ [cytosol] + Tolcapone 3-Beta-D-Glucuronide [cytosol] | several | - | - | -
beta-glucuronidase reaction product export Tolcapone?è | Tolcapone [cytosol] → Tolcapone [extracellular space] | several | - | - | -
beta-glucuronidase reaction product export Tempol Hydroxylamine | Tempol Hydroxylamine [cytosol] → Tempol Hydroxylamine [extracellular space] | several | - | - | -
Glucuronate transport in via proton symport Tempol 1-O-Glucuronide And 4-O-Glucoside | H+ [extracellular space] + Tempol 1-O-Glucuronide And 4-O-Glucoside [extracellular space] → H+ [cytosol] + Tempol 1-O-Glucuronide And 4-O-Glucoside [cytosol] | several | - | - | -
Glucuronate transport in via proton symport Tempol 4-O-Glucuronide | H+ [extracellular space] + Tempol 4-O-Glucuronide [extracellular space] → H+ [cytosol] + Tempol 4-O-Glucuronide [cytosol] | several | - | - | -
beta-glucuronidase reaction product export Tempol 4-O-Glucoside | Tempol 4-O-Glucoside [cytosol] → Tempol 4-O-Glucoside [extracellular space] | several | - | - | -
trehalose transport via PEP:Pyr PTS | Phosphoenolpyruvate [cytosol] + Trehalose [extracellular space] → Pyruvate [cytosol] + alpha,alpha-Trehalose 6-phosphate [cytosol] | several | 2.7.1.69 | SAG0318_RS115170 and unknown gene and SAG0318_RS116135 and SAG0318_RS115170 | -
L-tryptophan reversible transport via proton symport | H+ [extracellular space] + L-tryptophan [extracellular space] ⇌ H+ [cytosol] + L-tryptophan [cytosol] | several | - | - | -
Glucuronate transport in via proton symport thiomethyl-sulphoxide-acetaminophen-glucuronide | H+ [extracellular space] + thiomethyl-sulphoxide-acetaminophen-glucuronide [extracellular space] → H+ [cytosol] + thiomethyl-sulphoxide-acetaminophen-glucuronide [cytosol] | several | - | - | -
L-tyrosine reversible transport via proton symport | H+ [extracellular space] + L-tyrosine [extracellular space] ⇌ H+ [cytosol] + L-tyrosine [cytosol] | several | - | - | -
uracil transport in via proton symport | H+ [extracellular space] + uracil [extracellular space] → H+ [cytosol] + uracil [cytosol] | several | - | WP_000174081.1 or SAG0318_RS117560 | -
L-valine transport via ABC system | ATP [cytosol] + H2O [cytosol] + L-valine [extracellular space] → ADP [cytosol] + H+ [cytosol] + phosphate [cytosol] + L-valine [cytosol] | several | - | 1154909.3.146_24.peg or 1154909.3.147_25.peg or 1154909.3.148_26.peg or 1154909.3.149_23.peg or 1154909.3.150_22.peg | -
L-Valine Transport via Diffusion (Extracellular to Cytosol) | L-valine [extracellular space] ⇌ L-valine [cytosol] | several | - | 1154909.3.660_29.peg | -
L valine transport in via proton symport | H+ [extracellular space] + L-valine [extracellular space] → H+ [cytosol] + L-valine [cytosol] | several | - | SAG0318_RS112525 or SAG0318_RS114070 | -
L-Valine Transport in via Sodium Symport | Sodium [extracellular space] + L-valine [extracellular space] → Sodium [cytosol] + L-valine [cytosol] | several | - | 1154909.3.1491_27.peg | -
xanthine transport in via proton symport | H+ [extracellular space] + Xanthine [extracellular space] → H+ [cytosol] + Xanthine [cytosol] | several | - | 1154909.3.813.peg | -
Major Facilitator(MFS) TCDB:2.A.1.14.6 | Chloride [extracellular space] ⇌ Chloride [cytosol] | several | - | SAG0318_RS119930 or SAG0318_RS117770 | -
7-Aminoclonazepam transport, reversible, hypothetical reaction | 7-Aminoclonazepam [extracellular space] ⇌ 7-Aminoclonazepam [cytosol] | several | - | - | -
7-Amino Nitrozepam transport, reversible, hypothetical reaction | 7-Amino Nitrozepam [extracellular space] ⇌ 7-Amino Nitrozepam [cytosol] | several | - | - | -
Clonazepam transport, reversible, hypothetical reaction | Clonazepam [extracellular space] ⇌ Clonazepam [cytosol] | several | - | - | -
Transport of 1,4-Dihydroxy-2-naphthoate, hypothetical reaction | 1,4-Dihydroxy-2-naphthoate [extracellular space] ⇌ 1,4-Dihydroxy-2-naphthoate [cytosol] | several | - | - | -
Nitrosochloramphenicol transport, reversible, hypothetical reaction | Nitrosochloramphenicol [extracellular space] ⇌ Nitrosochloramphenicol [cytosol] | several | - | - | -
Nitrazepam transport, reversible, hypothetical reaction | Nitrazepam, Benzalin, Neozepam [extracellular space] ⇌ Nitrazepam, Benzalin, Neozepam [cytosol] | several | - | - | -
beta-glucuronidase reaction product export Chloramphenicol | Chloramphenicol [cytosol] → Chloramphenicol [extracellular space] | several | - | - | -
Chloramphenicol transport, reversible, hypothetical reaction | Chloramphenicol [extracellular space] ⇌ Chloramphenicol [cytosol] | several | - | - | -
Copper transport via ABC system | ATP [cytosol] + Cu2+ [extracellular space] + H2O [cytosol] → ADP [cytosol] + Cu2+ [cytosol] + H+ [cytosol] + phosphate [cytosol] | several | 3.6.3.4 | SAG0318_RS118765 or WP_001245436.1 or SAG0318_RS118790 or SAG0318_RS120995 or SAG0318_RS118800 | -
Copper export via ATPase | ATP [cytosol] + Cu2+ [cytosol] + H2O [cytosol] → ADP [cytosol] + Cu2+ [extracellular space] + H+ [cytosol] + phosphate [cytosol] | several | 3.6.3, 3.6.3.4 | WP_001245436.1 or SAG0318_RS118790 or SAG0318_RS120995 or SAG0318_RS118800 or SAG0318_RS118765 | -
Glucuronate transport in via proton symport Hesperetin 3-O-Glucuronide (Aglycone Of Hesperidin) | H+ [extracellular space] + Hesperetin 3-O-Glucuronide (Aglycone Of Hesperidin) [extracellular space] → H+ [cytosol] + Hesperetin 3-O-Glucuronide (Aglycone Of Hesperidin) [cytosol] | several | - | - | -
beta-glucuronidase reaction product export Hesperetin 3-O-Glucuronide (Aglycone Of Hesperidin) | Hesperetin 3-O-Glucuronide (Aglycone Of Hesperidin) [cytosol] → Hesperetin 3-O-Glucuronide (Aglycone Of Hesperidin) [extracellular space] | several | - | - | -
Glucuronate transport in via proton symport Hesperetin 7-O-Glucuronide (Aglycone Of Hesperidin) | H+ [extracellular space] + Hesperetin 7-O-Glucuronide (Aglycone Of Hesperidin) [extracellular space] → H+ [cytosol] + Hesperetin 7-O-Glucuronide (Aglycone Of Hesperidin) [cytosol] | several | - | - | -
beta-glucuronidase reaction product export Hesperetin 7-O-Glucuronide (Aglycone Of Hesperidin) | Hesperetin 7-O-Glucuronide (Aglycone Of Hesperidin) [cytosol] → Hesperetin 7-O-Glucuronide (Aglycone Of Hesperidin) [extracellular space] | several | - | - | -
magnesium transport via ABC system | ATP [cytosol] + H2O [cytosol] + magnesium [extracellular space] → ADP [cytosol] + H+ [cytosol] + magnesium [cytosol] + phosphate [cytosol] | several | 3.6.3.2 | - | -
magnesium transport in/out via permease (no H+) | magnesium [cytosol] ⇌ magnesium [extracellular space] | several | - | (WP_000812121.1 or QOR44_RS04195 [WP_000634649.1]) or (SAG0318_RS115885 or SAG0318_RS114395 or SAG0318_RS112615) | -
D-ribose transport out via ABC system | ATP [cytosol] + H2O [cytosol] + D-ribose [cytosol] → ADP [cytosol] + H+ [cytosol] + phosphate [cytosol] + D-ribose [extracellular space] | several | - | SAG0318_RS111735 and SAG0318_RS111730 and SAG0318_RS111720 and SAG0318_RS111725 | -
D-ribose transport via ABC system | ATP [cytosol] + H2O [cytosol] + D-ribose [extracellular space] → ADP [cytosol] + H+ [cytosol] + phosphate [cytosol] + D-ribose [cytosol] | several | 3.6.3.17 | SAG0318_RS111725 and SAG0318_RS111730 and SAG0318_RS111720 and SAG0318_RS111735 | -
Glucuronate transport in via proton symport N-(2-Methyl-3-Chloro-5-Hydroxyphenyl)-Anthranilic Acid | H+ [extracellular space] + N-(2-Methyl-3-Chloro-5-Hydroxyphenyl)-Anthranilic Acid [extracellular space] → H+ [cytosol] + N-(2-Methyl-3-Chloro-5-Hydroxyphenyl)-Anthranilic Acid [cytosol] | several | - | - | -
beta-glucuronidase reaction product export N-(2-Methyl-3-Chloro-5-Hydroxyphenyl)-Anthranilic Acid | N-(2-Methyl-3-Chloro-5-Hydroxyphenyl)-Anthranilic Acid [cytosol] → N-(2-Methyl-3-Chloro-5-Hydroxyphenyl)-Anthranilic Acid [extracellular space] | several | - | - | -

Subsystem: Transport, extracellular